# Sphingolipid metabolism - Microbacterium sp. BH-3-3-3
KEGG pathway mih00600
Organism: Microbacterium sp. BH-3-3-3 (Prokaryotes > Bacteria > Actinomycetota > Microbacterium)
The steps and any description are KEGG's general ones. This genome's genes are matched to them by orthology.
Class: Metabolism > Lipid metabolism

[Reactions]
  Digalactosylceramide => Galactosylceramide. Digalactosylceramide + H2O <=> Galactosylceramide + D-Galactose (R04019, EC 3.2.1.22). Catalysed by alpha-galactosidase: BJP65_08015.
  Lactosylceramide => Glucosylceramide. Lactosylceramide + H2O <=> Glucosylceramide + D-Galactose (R03355, EC 3.2.1.23). Catalysed by beta-galactosidase: BJP65_08275.
  alpha-D-Galactosyl-(1->4)-beta-D-galactosyl-(1->4)-beta-D-glucosyl-(1<->1)-ceramide => Lactosylceramide. alpha-D-Galactosyl-(1->4)-beta-D-galactosyl-(1->4)-beta-D-glucosyl-(1<->1)-ceramide + H2O <=> D-Galactose + Lactosylceramide (R03618, EC 3.2.1.22). Catalysed by alpha-galactosidase: BJP65_08015.
